# Glycerophospholipid metabolism - Brucella anthropi ATCC 49188
KEGG pathway oan00564
Organism: Brucella anthropi ATCC 49188 (Prokaryotes > Bacteria > Alphaproteobacteria > Brucella)
Derived from the reference map by orthology, which does not show that the pathway is active here.
Class: Metabolism > Lipid metabolism

## Phosphatidylcholine (PC) biosynthesis, PE => PC (module M00091, complete in this genome)
Step 1: Phosphatidylethanolamine => Phosphatidyl-N-methylethanolamine. S-Adenosyl-L-methionine + Phosphatidylethanolamine <=> S-Adenosyl-L-homocysteine + Phosphatidyl-N-methylethanolamine (R02056, EC 2.1.1.17). Catalysed by phosphatidylethanolamine/phosphatidyl-N-methylethanolamine N-methyltransferase: Oant_0788.
Step 2: Phosphatidyl-N-methylethanolamine => Phosphatidyl-N-dimethylethanolamine. S-Adenosyl-L-methionine + Phosphatidyl-N-methylethanolamine <=> S-Adenosyl-L-homocysteine + Phosphatidyl-N-dimethylethanolamine (R03424, EC 2.1.1.71). Catalysed by phosphatidylethanolamine/phosphatidyl-N-methylethanolamine N-methyltransferase: Oant_0788.
Step 3: Phosphatidyl-N-dimethylethanolamine => Phosphatidylcholine. S-Adenosyl-L-methionine + Phosphatidyl-N-dimethylethanolamine <=> S-Adenosyl-L-homocysteine + Phosphatidylcholine (R01320, EC 2.1.1.71). Catalysed by phosphatidylethanolamine/phosphatidyl-N-methylethanolamine N-methyltransferase: Oant_0788.

## Phosphatidylethanolamine (PE) biosynthesis, PA => PS => PE (module M00093, complete in this genome)
Step 1: Phosphatidate => CDP-diacylglycerol. CTP + Phosphatidate <=> Diphosphate + CDP-diacylglycerol (R01799, EC 2.7.7.41). Catalysed by phosphatidate cytidylyltransferase: Oant_2034, Oant_2887.
Step 2: CDP-diacylglycerol => Phosphatidylserine. CDP-diacylglycerol + L-Serine <=> CMP + Phosphatidylserine (R01800, EC 2.7.8.8). Catalysed by CDP-diacylglycerol---serine O-phosphatidyltransferase: Oant_0557.
Step 3: Phosphatidylserine => Phosphatidylethanolamine. Phosphatidylserine <=> Phosphatidylethanolamine + CO2 (R02055, EC 4.1.1.65). Catalysed by phosphatidylserine decarboxylase: Oant_0556.

## Further reactions
- 1,2-Diacyl-sn-glycerol => Phosphatidate. ATP + 1,2-Diacyl-sn-glycerol <=> ADP + Phosphatidate (R02240, EC 2.7.1.107). Catalysed by diacylglycerol kinase (ATP): Oant_2096.
- 1,2-Diacyl-sn-glycerol => Diacylglycerylhomoserine. 1,2-Diacyl-sn-glycerol + S-Adenosyl-L-methionine <=> Diacylglycerylhomoserine + 5'-Methylthioadenosine (R09072). Catalysed by S-adenosylmethionine-diacylglycerol 3-amino-3-carboxypropyl transferase: Oant_1728.
- Diacylglycerylhomoserine => Diacylglyceryl-N,N,N-trimethylhomoserine. Diacylglycerylhomoserine + 3 S-Adenosyl-L-methionine <=> Diacylglyceryl-N,N,N-trimethylhomoserine + 3 S-Adenosyl-L-homocysteine (R09073). Catalysed by S-adenosylmethionine-diacylgycerolhomoserine-N-methlytransferase: Oant_1727.
- sn-Glycerol 3-phosphate <=> Glycerone phosphate. sn-Glycerol 3-phosphate + NAD+ <=> Glycerone phosphate + NADH + H+ (R00842, EC 1.1.1.94). Catalysed by glycerol-3-phosphate dehydrogenase (NAD(P)+): Oant_0973.
- 1-Acyl-sn-glycerol 3-phosphate => Phosphatidate. Phosphatidate + CoA <=> 1-Acyl-sn-glycerol 3-phosphate + Acyl-CoA (R02241, EC 2.3.1.51). Catalysed by 1-acyl-sn-glycerol-3-phosphate acyltransferase: Oant_0987.
- sn-Glycerol 3-phosphate <=> Glycerone phosphate. sn-Glycerol 3-phosphate + NADP+ <=> Glycerone phosphate + NADPH + H+ (R00844, EC 1.1.1.94). Catalysed by glycerol-3-phosphate dehydrogenase (NAD(P)+): Oant_0973.
- sn-Glycerol 3-phosphate <=> Glycerone phosphate. sn-Glycerol 3-phosphate + FAD <=> Glycerone phosphate + FADH2 (R00848, EC 1.1.5.3). Catalysed by glycerol-3-phosphate dehydrogenase: Oant_0269, Oant_2461, Oant_2918, Oant_3077.
- sn-Glycerol 3-phosphate => 1-Acyl-sn-glycerol 3-phosphate. Acyl phosphate + sn-Glycerol 3-phosphate <=> 1-Acyl-sn-glycerol 3-phosphate + Orthophosphate (R12241, EC 2.3.1.275). Catalysed by acyl phosphate:glycerol-3-phosphate acyltransferase: Oant_3668.
- CDP-diacylglycerol => Phosphatidylglycerophosphate. CDP-diacylglycerol + sn-Glycerol 3-phosphate <=> CMP + Phosphatidylglycerophosphate (R01801, EC 2.7.8.5). Catalysed by CDP-diacylglycerol---glycerol-3-phosphate 3-phosphatidyltransferase: Oant_2590.
- Phosphatidylglycerol => Cardiolipin. 2 Phosphatidylglycerol <=> Cardiolipin + Glycerol (R07390, EC 2.7.8.-). Catalysed by cardiolipin synthase A/B: Oant_1323.
- CDP-diacylglycerol => Phosphatidylcholine. CDP-diacylglycerol + Choline <=> CMP + Phosphatidylcholine (R05794, EC 2.7.8.24). Catalysed by phosphatidylcholine synthase: Oant_3634.

## Other genes on the map
- Oant_4281: Lysophospholipase [K01048; EC 3.1.1.5]

## Modules complete in this genome
- Phosphatidylcholine (PC) biosynthesis, PE => PC (M00091)
- Phosphatidylethanolamine (PE) biosynthesis, PA => PS => PE (M00093)
